m9-EX_glyc_e:5.0-deletion_crpContext_Model (extrevaro/e-merlin): Transport, Outer Membrane Porin (part 1 of 2)
Organism: Escherichia coli str. K-12 substr. MG1655
270 reactions and 7 genes.
The model file names no subsystems; reactions are grouped by the subsystem or pathway that their identifiers have in BiGG, VMH, KEGG or MetaCyc, so a group may be only a fragment of its pathway.

- (R)-Propane-1,2-diol [extracellular space] <-> (R)-Propane-1,2-diol [periplasm]. (R)-Propane-1,2-diol transport via diffusion (extracellular to periplasm), encoded by phoE [b0241] or ompF [b0929] or ompN [b1377] or ompC [b2215].
- (S)-Propane-1,2-diol [extracellular space] <-> (S)-Propane-1,2-diol [periplasm]. (S)-Propane-1,2-diol transport via diffusion (extracellular to periplasm), encoded by phoE [b0241] or ompF [b0929] or ompN [b1377] or ompC [b2215].
- 2',3'-Cyclic AMP [extracellular space] <-> 2',3'-Cyclic AMP [periplasm]. 23cAMP transport via diffusion (extracellular to periplasm), encoded by phoE [b0241] or ompF [b0929] or ompN [b1377] or ompC [b2215].
- 2',3'-Cyclic CMP [extracellular space] <-> 2',3'-Cyclic CMP [periplasm]. 23cCMP transport via diffusion (extracellular to periplasm), encoded by phoE [b0241] or ompF [b0929] or ompN [b1377] or ompC [b2215].
- 2',3'-Cyclic GMP [extracellular space] <-> 2',3'-Cyclic GMP [periplasm]. 23cGMP transport via diffusion (extracellular to periplasm), encoded by phoE [b0241] or ompF [b0929] or ompN [b1377] or ompC [b2215].
- 2',3'-Cyclic UMP [extracellular space] <-> 2',3'-Cyclic UMP [periplasm]. 23cUMP transport via diffusion (extracellular to periplasm), encoded by phoE [b0241] or ompF [b0929] or ompN [b1377] or ompC [b2215].
- 2,3-diaminopropionate [extracellular space] <-> 2,3-diaminopropionate [periplasm]. 2,3-diaminopropionate transport via diffusion, encoded by phoE [b0241] or ompF [b0929] or ompN [b1377] or ompC [b2215].
- Meso-2,6-Diaminoheptanedioate [extracellular space] <-> Meso-2,6-Diaminoheptanedioate [periplasm]. Meso-2,6-Diaminoheptanedioate transport via diffusion (extracellular to periplasm), encoded by phoE [b0241] or ompF [b0929] or ompN [b1377] or ompC [b2215].
- 3,4-Dihydroxyphenylacetaldehyde [extracellular space] <-> 3,4-Dihydroxyphenylacetaldehyde [periplasm]. Dihydroxyphenylacetaldehyde transport via diffusion (extracellular to periplasm), encoded by phoE [b0241] or ompF [b0929] or ompN [b1377] or ompC [b2215].
- 3 AMP C10H12N5O7P [extracellular space] <-> 3 AMP C10H12N5O7P [periplasm]. 3AMP transport via diffusion (extracellular to periplasm), encoded by phoE [b0241] or ompF [b0929] or ompN [b1377] or ompC [b2215].
- 3 CMP C9H12N3O8P [extracellular space] <-> 3 CMP C9H12N3O8P [periplasm]. 3CMP transport via diffusion (extracellular to periplasm), encoded by phoE [b0241] or ompF [b0929] or ompN [b1377] or ompC [b2215].
- Guanosine 3 phosphate C10H12N5O8P [extracellular space] <-> Guanosine 3 phosphate C10H12N5O8P [periplasm]. 3GMP transport via diffusion (extracellular to periplasm), encoded by phoE [b0241] or ompF [b0929] or ompN [b1377] or ompC [b2215].
- 5-Methylthio-D-ribose [extracellular space] <-> 5-Methylthio-D-ribose [periplasm]. 5-Methylthio-D-ribose transport via proton diffusion (extracellular to periplasm), encoded by phoE [b0241] or ompF [b0929] or ompN [b1377] or ompC [b2215].
- 4-Aminobutanoate [extracellular space] <-> 4-Aminobutanoate [periplasm]. 4-aminobutyrate transport via diffusion (extracellular to periplasm), encoded by phoE [b0241] or ompF [b0929] or ompN [b1377] or ompC [b2215].
- 3-Hydroxypropanoate [extracellular space] <-> 3-Hydroxypropanoate [periplasm]. 3-hydroxypropionate transport via diffusion (extracellular to periplasm), encoded by phoE [b0241] or ompF [b0929] or ompN [b1377] or ompC [b2215].
- Acetoacetate [extracellular space] <-> Acetoacetate [periplasm]. Acetoacetate transport via diffusion (extracellular to periplasm), encoded by phoE [b0241] or ompF [b0929] or ompN [b1377] or ompC [b2215].
- Acetaldehyde [extracellular space] <-> Acetaldehyde [periplasm]. Acetaldehyde transport via diffusion (extracellular to periplasm), encoded by phoE [b0241] or ompF [b0929] or ompN [b1377] or ompC [b2215].
- N-Acetyl-D-galactosamine 1-phosphate [extracellular space] <-> N-Acetyl-D-galactosamine 1-phosphate [periplasm]. N-acetyl-D-galactosamine 1-phosphate transport via diffusion (extracellular to periplasm), encoded by phoE [b0241] or ompF [b0929] or ompN [b1377] or ompC [b2215].
- N-Acetyl-D-galactosamine [extracellular space] <-> N-Acetyl-D-galactosamine [periplasm]. N-acetyl-D-galactosamine transport via diffusion (extracellular to periplasm), encoded by phoE [b0241] or ompF [b0929] or ompN [b1377] or ompC [b2215].
- N-Acetyl-D-glucosamine 1-phosphate [extracellular space] <-> N-Acetyl-D-glucosamine 1-phosphate [periplasm]. N-acetyl-D-glucosamine 1-phosphate transport via diffusion (extracellular to periplasm), encoded by phoE [b0241] or ompF [b0929] or ompN [b1377] or ompC [b2215].
- N-Acetyl-D-glucosamine [extracellular space] <-> N-Acetyl-D-glucosamine [periplasm]. N-Acetyl-D-glucosamine transport via diffusion (extracellular to periplasm), encoded by phoE [b0241] or ompF [b0929] or ompN [b1377] or ompC [b2215].
- N-Acetyl-D-mannosamine [extracellular space] <-> N-Acetyl-D-mannosamine [periplasm]. N-acetyl-D-mannosamine transport via diffusion (extracellular to periplasm), encoded by phoE [b0241] or ompF [b0929] or ompN [b1377] or ompC [b2215].
- N-Acetylmuramate [extracellular space] -> N-Acetylmuramate [periplasm]. N-acetylmuramate transport via diffusion (extracellular to periplasm), encoded by phoE [b0241] or ompF [b0929] or ompN [b1377] or ompC [b2215].
- L-alanine-D-glutamate-meso-2,6-diaminoheptanedioate [extracellular space] <-> L-alanine-D-glutamate-meso-2,6-diaminoheptanedioate [periplasm]. LalaDgluMdap (tripeptide) transport via diffusion (extracellular to periplasm), encoded by phoE [b0241] or ompF [b0929] or ompN [b1377] or ompC [b2215].
- 3 UMP C9H11N2O9P [extracellular space] <-> 3 UMP C9H11N2O9P [periplasm]. 3UMP transport via diffusion (extracellular to periplasm), encoded by phoE [b0241] or ompF [b0929] or ompN [b1377] or ompC [b2215].
- 4-Hydroxyphenylacetaldehyde [extracellular space] <-> 4-Hydroxyphenylacetaldehyde [periplasm]. 4-hydroxyphenylacetaldehyde transport via diffusion (extracellular to periplasm), encoded by phoE [b0241] or ompF [b0929] or ompN [b1377] or ompC [b2215].
- L-alanine-D-glutamate-meso-2,6-diaminoheptanedioate-D-alanine [extracellular space] <-> L-alanine-D-glutamate-meso-2,6-diaminoheptanedioate-D-alanine [periplasm]. LalaDgluMdapDala (pentapeptide) transport via diffusion (extracellular to periplasm), encoded by phoE [b0241] or ompF [b0929] or ompN [b1377] or ompC [b2215].
- 5-Dehydro-D-gluconate [extracellular space] <-> 5-Dehydro-D-gluconate [periplasm]. 5-Dehydro-D-gluconate transport via diffusion (extracellular to periplasm), encoded by phoE [b0241] or ompF [b0929] or ompN [b1377] or ompC [b2215].
- Agmatine [extracellular space] <-> Agmatine [periplasm]. Agmatine transport via diffusion (extracellular to periplasm), encoded by phoE [b0241] or ompF [b0929] or ompN [b1377] or ompC [b2215].
- O-Acetyl-L-serine [extracellular space] <-> O-Acetyl-L-serine [periplasm]. O-Acetyl-L-serine transport via diffusion (extracellular to periplasm), encoded by phoE [b0241] or ompF [b0929] or ompN [b1377] or ompC [b2215].
- Acetate [extracellular space] <-> Acetate [periplasm]. Acetate transport via diffusion (extracellular to periplasm), encoded by phoE [b0241] or ompF [b0929] or ompN [b1377] or ompC [b2215].
- 2-Oxoglutarate [extracellular space] <-> 2-Oxoglutarate [periplasm]. Alpha-ketoglutarate transport via diffusion (extracellular to periplasm), encoded by phoE [b0241] or ompF [b0929] or ompN [b1377] or ompC [b2215].
- Adenine [extracellular space] <-> Adenine [periplasm]. Adenine transport via diffusion (extracellular to periplasm), encoded by phoE [b0241] or ompF [b0929] or ompN [b1377] or ompC [b2215].
- D-Alanyl-D-alanine [extracellular space] <-> D-Alanyl-D-alanine [periplasm]. D-alanyl-D-alanine (DalaDala) transport via diffusion (extracellular to periplasm), encoded by phoE [b0241] or ompF [b0929] or ompN [b1377] or ompC [b2215].
- L-Alanine [extracellular space] <-> L-Alanine [periplasm]. L-alanine transport via diffusion (extracellular to periplasm), encoded by phoE [b0241] or ompF [b0929] or ompN [b1377] or ompC [b2215].
- Allantoin [extracellular space] <-> Allantoin [periplasm]. Allantoin transport via diffusion (extracellular to periplasm), encoded by phoE [b0241] or ompF [b0929] or ompN [b1377] or ompC [b2215].
- D-Allose [extracellular space] <-> D-Allose [periplasm]. Allose transport via diffusion (extracellular to periplasm), encoded by phoE [b0241] or ompF [b0929] or ompN [b1377] or ompC [b2215].
- L-Ascorbate [extracellular space] <-> L-Ascorbate [periplasm]. L-ascorbate transport via diffusion (extracellular to periplasm), encoded by phoE [b0241] or ompF [b0929] or ompN [b1377] or ompC [b2215].
- L-Asparagine [extracellular space] <-> L-Asparagine [periplasm]. L-asparagine transport via diffusion (extracellular to periplasm), encoded by phoE [b0241] or ompF [b0929] or ompN [b1377] or ompC [b2215].
- Arsenite [extracellular space] <-> Arsenite [periplasm]. Arsenite transport via diffusion (extracellular to periplasm), encoded by phoE [b0241] or ompF [b0929] or ompN [b1377] or ompC [b2215].
- AMP C10H12N5O7P [extracellular space] <-> AMP C10H12N5O7P [periplasm]. AMP transport via diffusion (extracellular to periplasm), encoded by phoE [b0241] or ompF [b0929] or ompN [b1377] or ompC [b2215].
- N-Acetyl-D-glucosamine(anhydrous)N-Acetylmuramic acid [extracellular space] <-> N-Acetyl-D-glucosamine(anhydrous)N-Acetylmuramic acid [periplasm]. GlcNAc-anhMurNAc transport via diffusion (extracellular to periplasm), encoded by phoE [b0241] or ompF [b0929] or ompN [b1377] or ompC [b2215].
- L-Aspartate [extracellular space] <-> L-Aspartate [periplasm]. L-aspartate transport via diffusion (extracellular to periplasm), encoded by phoE [b0241] or ompF [b0929] or ompN [b1377] or ompC [b2215].
- Cadmium [extracellular space] <-> Cadmium [periplasm]. Cadmium (Cd+2) transport via diffusion (extracellular to periplasm), encoded by phoE [b0241] or ompF [b0929] or ompN [b1377] or ompC [b2215].
- Beta-Alanine [extracellular space] <-> Beta-Alanine [periplasm]. Beta-alanine transport via diffusion (extracellular to periplasm), encoded by phoE [b0241] or ompF [b0929] or ompN [b1377] or ompC [b2215].
- Biotin [extracellular space] <-> Biotin [periplasm]. Biotin transport via diffusion (extracellular to periplasm), encoded by phoE [b0241] or ompF [b0929] or ompN [b1377] or ompC [b2215].
- Butanesulfonate [extracellular space] <-> Butanesulfonate [periplasm]. Butanesulfonate transport via diffusion (extracellular to periplasm), encoded by phoE [b0241] or ompF [b0929] or ompN [b1377] or ompC [b2215].
- Cys Gly C5H10N2O3S [extracellular space] <-> Cys Gly C5H10N2O3S [periplasm]. L-Cysteinylglycine transport via diffusion (extracellular to periplasm), encoded by phoE [b0241] or ompF [b0929] or ompN [b1377] or ompC [b2215].
- Choline C5H14NO [extracellular space] <-> Choline C5H14NO [periplasm]. Choline transport via diffusion (extracellular to periplasm), encoded by phoE [b0241] or ompF [b0929] or ompN [b1377] or ompC [b2215].
- Butyrate (n-C4:0) [extracellular space] <-> Butyrate (n-C4:0) [periplasm]. Butyrate transport via diffusion (extracellular to periplasm), encoded by phoE [b0241] or ompF [b0929] or ompN [b1377] or ompC [b2215].
- Calcium [extracellular space] <-> Calcium [periplasm]. Calcium (Ca+2) transport via diffusion (extracellular to periplasm) (EC 3.6.3.8), encoded by phoE [b0241] or ompF [b0929] or ompN [b1377] or ompC [b2215].
- N,N'-diacetylchitobiose [extracellular space] <-> N,N'-diacetylchitobiose [periplasm]. Chitobiose transport via diffusion (extracellular to periplasm), encoded by phoE [b0241] or ompF [b0929] or ompN [b1377] or ompC [b2215].
- Citrate [extracellular space] <-> Citrate [periplasm]. Citrate transport via diffusion (extracellular to periplasm), encoded by phoE [b0241] or ompF [b0929] or ompN [b1377] or ompC [b2215].
- Chloride [extracellular space] <-> Chloride [periplasm]. Chloride (Cl-1) transport via diffusion (extracellular to periplasm), encoded by phoE [b0241] or ompF [b0929] or ompN [b1377] or ompC [b2215].
- CMP C9H12N3O8P [extracellular space] <-> CMP C9H12N3O8P [periplasm]. CMP transport via diffusion (extracellular to periplasm), encoded by phoE [b0241] or ompF [b0929] or ompN [b1377] or ompC [b2215].
- Chloramphenicol [extracellular space] <-> Chloramphenicol [periplasm]. Chloramphenicol transport via diffusion (extracellular to periplasm), encoded by phoE [b0241] or ompF [b0929] or ompN [b1377] or ompC [b2215].
- CO2 [extracellular space] <-> CO2 [periplasm]. CO2 transport via diffusion (extracellular to periplasm), encoded by phoE [b0241] or ompF [b0929] or ompN [b1377] or ompC [b2215].
- Co2+ [extracellular space] <-> Co2+ [periplasm]. Cobalt (Co+2) transport via diffusion (extracellular to periplasm), encoded by phoE [b0241] or ompF [b0929] or ompN [b1377] or ompC [b2215].
- Hydrogen cyanide [extracellular space] <-> Hydrogen cyanide [periplasm]. Cyanide transport via diffusion (extracellular to periplasm), encoded by phoE [b0241] or ompF [b0929] or ompN [b1377] or ompC [b2215].
- Cyanate [extracellular space] <-> Cyanate [periplasm]. Cyanate transport via diffusion (extracellular to periplasm), encoded by phoE [b0241] or ompF [b0929] or ompN [b1377] or ompC [b2215].
- D-Cysteine [extracellular space] <-> D-Cysteine [periplasm]. D-cysteine transport via diffusion (extracellular to periplasm), encoded by phoE [b0241] or ompF [b0929] or ompN [b1377] or ompC [b2215].
- L-Cysteine [extracellular space] <-> L-Cysteine [periplasm]. L-cysteine transport via diffusion (extracellular to periplasm), encoded by phoE [b0241] or ompF [b0929] or ompN [b1377] or ompC [b2215].
- D-Carnitine [extracellular space] <-> D-Carnitine [periplasm]. D-carnitine transport via diffusion (extracellular to periplasm), encoded by phoE [b0241] or ompF [b0929] or ompN [b1377] or ompC [b2215].
- L-Carnitine [extracellular space] <-> L-Carnitine [periplasm]. L-carnitine transport via diffusion (extracellular to periplasm), encoded by phoE [b0241] or ompF [b0929] or ompN [b1377] or ompC [b2215].
- Cytidine [extracellular space] <-> Cytidine [periplasm]. Cytidine transport via diffusion (extracellular to periplasm), encoded by phoE [b0241] or ompF [b0929] or ompN [b1377] or ompC [b2215].
- Cytosine [extracellular space] <-> Cytosine [periplasm]. Cytosine transport via diffusion (extracellular to periplasm), encoded by phoE [b0241] or ompF [b0929] or ompN [b1377] or ompC [b2215].
- D-Lactate [extracellular space] <-> D-Lactate [periplasm]. D-lactate transport via diffusion (extracellular to periplasm), encoded by phoE [b0241] or ompF [b0929] or ompN [b1377] or ompC [b2215].
- Copper [extracellular space] <-> Copper [periplasm]. Copper (Cu+2) transport via diffusion (extracellular to periplasm), encoded by phoE [b0241] or ompF [b0929] or ompN [b1377] or ompC [b2215].
- Cu+ [extracellular space] <-> Cu+ [periplasm]. Copper (Cu+1) transport via diffusion (extracellular to periplasm), encoded by phoE [b0241] or ompF [b0929] or ompN [b1377] or ompC [b2215].
- D-Alanine [extracellular space] <-> D-Alanine [periplasm]. D-Alanine transport via diffusion (extracellular to periplasm), encoded by phoE [b0241] or ompF [b0929] or ompN [b1377] or ompC [b2215].
- DAMP C10H12N5O6P [extracellular space] <-> DAMP C10H12N5O6P [periplasm]. DAMP transport via diffusion (extracellular to periplasm), encoded by phoE [b0241] or ompF [b0929] or ompN [b1377] or ompC [b2215].
- 2-Dehydro-3-deoxy-D-gluconate [extracellular space] <-> 2-Dehydro-3-deoxy-D-gluconate [periplasm]. 2-dehydro-3-deoxy-D-gluconate transport via diffusion (extracellular to periplasm), encoded by phoE [b0241] or ompF [b0929] or ompN [b1377] or ompC [b2215].
- 1,5-Diaminopentane [extracellular space] <-> 1,5-Diaminopentane [periplasm]. 1,5-Diaminopentane transport via diffusion (extracellular to periplasm), encoded by phoE [b0241] or ompF [b0929] or ompN [b1377] or ompC [b2215].
- DGMP C10H12N5O7P [extracellular space] <-> DGMP C10H12N5O7P [periplasm]. DGMP transport via diffusion (extracellular to periplasm), encoded by phoE [b0241] or ompF [b0929] or ompN [b1377] or ompC [b2215].
- Deoxyguanosine [extracellular space] <-> Deoxyguanosine [periplasm]. Deoxyguanosine transport via diffusion (extracellular to periplasm), encoded by phoE [b0241] or ompF [b0929] or ompN [b1377] or ompC [b2215].
- Arbutin C12H16O7 [extracellular space] -> Arbutin C12H16O7 [periplasm]. Arbutin transport via diffusion (extracellular to periplasm), encoded by phoE [b0241] or ompF [b0929] or ompN [b1377] or ompC [b2215].
- Decanoate (n-C10:0) [extracellular space] <-> Decanoate (n-C10:0) [periplasm]. Decanoate transport via diffusion (extracellular to periplasm), encoded by phoE [b0241] or ompF [b0929] or ompN [b1377] or ompC [b2215].
- Dihydroxyacetone [extracellular space] <-> Dihydroxyacetone [periplasm]. Dihydroxyacetone transport via diffusion (extracellular to periplasm), encoded by phoE [b0241] or ompF [b0929] or ompN [b1377] or ompC [b2215].
- DCMP C9H12N3O7P [extracellular space] <-> DCMP C9H12N3O7P [periplasm]. DCMP transport via diffusion (extracellular to periplasm), encoded by phoE [b0241] or ompF [b0929] or ompN [b1377] or ompC [b2215].
- L-Arabinose [extracellular space] <-> L-Arabinose [periplasm]. L-arabinose transport via diffusion (extracellular to periplasm), encoded by phoE [b0241] or ompF [b0929] or ompN [b1377] or ompC [b2215].
- Dopamine [extracellular space] <-> Dopamine [periplasm]. Dopamine transport via diffusion (extracellular to periplasm), encoded by phoE [b0241] or ompF [b0929] or ompN [b1377] or ompC [b2215].
- Doxorubicin [extracellular space] <-> Doxorubicin [periplasm]. Doxorubicin transport via diffusion (extracellular to periplasm), encoded by phoE [b0241] or ompF [b0929] or ompN [b1377] or ompC [b2215].
- D-Serine [extracellular space] <-> D-Serine [periplasm]. D-serine transport via diffusion (extracellular to periplasm), encoded by phoE [b0241] or ompF [b0929] or ompN [b1377] or ompC [b2215].
- DIMP C10H12N4O7P [extracellular space] <-> DIMP C10H12N4O7P [periplasm]. DIMP transport via diffusion (extracellular to periplasm), encoded by phoE [b0241] or ompF [b0929] or ompN [b1377] or ompC [b2215].
- Deoxyinosine [extracellular space] <-> Deoxyinosine [periplasm]. Deoxyinosine transport via diffusion (extracellular to periplasm), encoded by phoE [b0241] or ompF [b0929] or ompN [b1377] or ompC [b2215].
- DTMP C10H13N2O8P [extracellular space] <-> DTMP C10H13N2O8P [periplasm]. DTMP transport via diffusion (extracellular to periplasm), encoded by phoE [b0241] or ompF [b0929] or ompN [b1377] or ompC [b2215].
- DUMP C9H11N2O8P [extracellular space] <-> DUMP C9H11N2O8P [periplasm]. DUMP transport via diffusion (extracellular to periplasm), encoded by phoE [b0241] or ompF [b0929] or ompN [b1377] or ompC [b2215].
- L-Arginine [extracellular space] <-> L-Arginine [periplasm]. L-arginine transport via diffusion (extracellular to periplasm), encoded by phoE [b0241] or ompF [b0929] or ompN [b1377] or ompC [b2215].
- Dimethyl sulfoxide [extracellular space] <-> Dimethyl sulfoxide [periplasm]. Dimethyl sulfoxide transport via diffusion (extracellular to periplasm), encoded by phoE [b0241] or ompF [b0929] or ompN [b1377] or ompC [b2215].
- Dimethyl sulfide [extracellular space] <-> Dimethyl sulfide [periplasm]. Dimethyl sulfide transport via diffusion (extracellular to periplasm), encoded by phoE [b0241] or ompF [b0929] or ompN [b1377] or ompC [b2215].
- Ethanolamine [extracellular space] <-> Ethanolamine [periplasm]. Ethanolamine transport via diffusion (extracellular), encoded by phoE [b0241] or ompF [b0929] or ompN [b1377] or ompC [b2215].
- Ethanesulfonate [extracellular space] <-> Ethanesulfonate [periplasm]. Ethanesulfonate transport via diffusion (extracellular to periplasm), encoded by phoE [b0241] or ompF [b0929] or ompN [b1377] or ompC [b2215].
- Ethanol [extracellular space] <-> Ethanol [periplasm]. Ethanol transport via diffusion (extracellular to periplasm), encoded by phoE [b0241] or ompF [b0929] or ompN [b1377] or ompC [b2215].
- D-Fructose 6-phosphate [extracellular space] <-> D-Fructose 6-phosphate [periplasm]. Fructose 6-phosphate transport via diffusion (extracellular to periplasm), encoded by phoE [b0241] or ompF [b0929] or ompN [b1377] or ompC [b2215].
- Formate [extracellular space] <-> Formate [periplasm]. Formate transport via diffusion (extracellular to periplasm), encoded by phoE [b0241] or ompF [b0929] or ompN [b1377] or ompC [b2215].
- Fructoselysine [extracellular space] <-> Fructoselysine [periplasm]. Fructoselysine transporter via diffusion (extracellular), encoded by phoE [b0241] or ompF [b0929] or ompN [b1377] or ompC [b2215].
- D-Fructuronate [extracellular space] <-> D-Fructuronate [periplasm]. D-fructuronate transport via diffusion (extracellular), encoded by phoE [b0241] or ompF [b0929] or ompN [b1377] or ompC [b2215].
- D-Fructose [extracellular space] <-> D-Fructose [periplasm]. D-fructose transport via diffusion (extracellular to periplasm), encoded by phoE [b0241] or ompF [b0929] or ompN [b1377] or ompC [b2215].
- L-Fucose [extracellular space] <-> L-Fucose [periplasm]. L-fucose transport via diffusion (extracellular to periplasm), encoded by phoE [b0241] or ompF [b0929] or ompN [b1377] or ompC [b2215].
- Fumarate [extracellular space] <-> Fumarate [periplasm]. Fumarate transport via diffusion (extracellular to periplasm), encoded by phoE [b0241] or ompF [b0929] or ompN [b1377] or ompC [b2215].
- Fusidic acid [extracellular space] <-> Fusidic acid [periplasm]. Fusidic acid transport via diffusion (extracellular to periplasm), encoded by phoE [b0241] or ompF [b0929] or ompN [b1377] or ompC [b2215].
- D-Glucose 1-phosphate [extracellular space] <-> D-Glucose 1-phosphate [periplasm]. D-glucose 1-phosphate transport via diffusion, encoded by phoE [b0241] or ompF [b0929] or ompN [b1377] or ompC [b2215].
- Formaldehyde [extracellular space] <-> Formaldehyde [periplasm]. Formaldehyde transport via diffusion (extracellular to periplasm), encoded by phoE [b0241] or ompF [b0929] or ompN [b1377] or ompC [b2215].
- Sn-Glycero-3-phosphocholine [extracellular space] <-> Sn-Glycero-3-phosphocholine [periplasm]. Glycero-3-phosphocholine transport via diffusion (extracellular to periplasm), encoded by phoE [b0241] or ompF [b0929] or ompN [b1377] or ompC [b2215].
- Sn-Glycero-3-phosphoethanolamine [extracellular space] <-> Sn-Glycero-3-phosphoethanolamine [periplasm]. Glycero-3-phosphoethanolamine transport via diffusion (extracellular to periplasm), encoded by phoE [b0241] or ompF [b0929] or ompN [b1377] or ompC [b2215].
- Glycerophosphoglycerol [extracellular space] <-> Glycerophosphoglycerol [periplasm]. Glycerophoglycerol transport via diffusion (extracellular to periplasm), encoded by phoE [b0241] or ompF [b0929] or ompN [b1377] or ompC [b2215].
- Sn-Glycero-3-phospho-1-inositol [extracellular space] <-> Sn-Glycero-3-phospho-1-inositol [periplasm]. Glycero-3-phospho-1-inositol transport via diffusion (extracellular to periplasm), encoded by phoE [b0241] or ompF [b0929] or ompN [b1377] or ompC [b2215].
- Glycerophosphoserine [extracellular space] <-> Glycerophosphoserine [periplasm]. Glycerophosphserine transport via diffusion (extracellular to periplasm), encoded by phoE [b0241] or ompF [b0929] or ompN [b1377] or ompC [b2215].
- Fe2+ [extracellular space] <-> Fe2+ [periplasm]. Iron (II) transport via diffusion (extracellular to periplasm), encoded by phoE [b0241] or ompF [b0929] or ompN [b1377] or ompC [b2215].
- D-Glucose 6-phosphate [extracellular space] <-> D-Glucose 6-phosphate [periplasm]. Glucose 6-phosphate transport via diffusion (extracellular to periplasm), encoded by phoE [b0241] or ompF [b0929] or ompN [b1377] or ompC [b2215].
- Alpha-D-Galactose 1-phosphate [extracellular space] <-> Alpha-D-Galactose 1-phosphate [periplasm]. D-galactose 1-phosphate transport via diffusion (extracellular to periplasm), encoded by phoE [b0241] or ompF [b0929] or ompN [b1377] or ompC [b2215].
- Beta D-Galactose [extracellular space] <-> Beta D-Galactose [periplasm]. Beta D-galactose transport via diffusion (extracellular to periplasm), encoded by phoE [b0241] or ompF [b0929] or ompN [b1377] or ompC [b2215].
- D-Gluconate [extracellular space] <-> D-Gluconate [periplasm]. D-gluconate transport via diffusion (extracellular to periplasm), encoded by phoE [b0241] or ompF [b0929] or ompN [b1377] or ompC [b2215].
- L-Galactonate [extracellular space] <-> L-Galactonate [periplasm]. L-galactonate transport via diffusion (extracellular to periplasm), encoded by phoE [b0241] or ompF [b0929] or ompN [b1377] or ompC [b2215].
- D-Galactonate [extracellular space] <-> D-Galactonate [periplasm]. D-galactonate transport via diffusion (extracellular to periplasm), encoded by phoE [b0241] or ompF [b0929] or ompN [b1377] or ompC [b2215].
- D-Galactarate [extracellular space] <-> D-Galactarate [periplasm]. D-galactarte transport via diffusion (extracellular to periplasm), encoded by phoE [b0241] or ompF [b0929] or ompN [b1377] or ompC [b2215].
- D-Glucarate [extracellular space] <-> D-Glucarate [periplasm]. D-glucarate transport via diffusion (extracellular to periplasm), encoded by phoE [b0241] or ompF [b0929] or ompN [b1377] or ompC [b2215].
- D-Glucuronate 1-phosphate [extracellular space] <-> D-Glucuronate 1-phosphate [periplasm]. D-glucuronate 1-phosphate transport via diffusion (extracellular to periplasm), encoded by phoE [b0241] or ompF [b0929] or ompN [b1377] or ompC [b2215].
- Galactitol [extracellular space] <-> Galactitol [periplasm]. Galactitol transport via diffusion (extracellular to periplasm), encoded by phoE [b0241] or ompF [b0929] or ompN [b1377] or ompC [b2215].
- D-Glucuronate [extracellular space] <-> D-Glucuronate [periplasm]. D-glucuronat transport via diffusion (extracellular to periplasm), encoded by phoE [b0241] or ompF [b0929] or ompN [b1377] or ompC [b2215].
- D-Galacturonate [extracellular space] <-> D-Galacturonate [periplasm]. D-galacturonate transport via diffusion (extracellular to periplasm), encoded by phoE [b0241] or ompF [b0929] or ompN [b1377] or ompC [b2215].
- D-Glucose [extracellular space] <-> D-Glucose [periplasm]. Glucose transport via diffusion (extracellular to periplasm), encoded by phoE [b0241] or ompF [b0929] or ompN [b1377] or ompC [b2215].
- L-Glutamine [extracellular space] <-> L-Glutamine [periplasm]. L-glutamine transport via diffusion (extracellular to periplasm), encoded by phoE [b0241] or ompF [b0929] or ompN [b1377] or ompC [b2215].
- D-Galactose [extracellular space] <-> D-Galactose [periplasm]. D-galactose transport via diffusion (extracellular to periplasm), encoded by phoE [b0241] or ompF [b0929] or ompN [b1377] or ompC [b2215].
- D-Glucosamine 6-phosphate [extracellular space] <-> D-Glucosamine 6-phosphate [periplasm]. D-glucosamine 6-phosphate transport via diffusion (extracellular to periplasm), encoded by phoE [b0241] or ompF [b0929] or ompN [b1377] or ompC [b2215].
- D-Glucosamine [extracellular space] <-> D-Glucosamine [periplasm]. D-glucosamine transport via diffusion (extracellular to periplasm), encoded by phoE [b0241] or ompF [b0929] or ompN [b1377] or ompC [b2215].
- Gamma-butyrobetaine [extracellular space] <-> Gamma-butyrobetaine [periplasm]. Gamma-butyrobetaine transport via diffusion (extracellular to periplasm), encoded by phoE [b0241] or ompF [b0929] or ompN [b1377] or ompC [b2215].
- L-Glutamate [extracellular space] <-> L-Glutamate [periplasm]. L-glutamate transport via diffusion (extracellular to periplasm), encoded by phoE [b0241] or ompF [b0929] or ompN [b1377] or ompC [b2215].
- D-Glyceraldehyde [extracellular space] <-> D-Glyceraldehyde [periplasm]. Glyceraldehyde transport via diffusion (extracellular to periplasm), encoded by phoE [b0241] or ompF [b0929] or ompN [b1377] or ompC [b2215].
- GDP C10H12N5O11P2 [extracellular space] <-> GDP C10H12N5O11P2 [periplasm]. GDP transport via diffusion (extracellular to periplasm), encoded by phoE [b0241] or ompF [b0929] or ompN [b1377] or ompC [b2215].
- Iron (Fe3+) [extracellular space] <-> Iron (Fe3+) [periplasm]. Iron (III) transport via diffusion (extracellular to periplasm), encoded by phoE [b0241] or ompF [b0929] or ompN [b1377] or ompC [b2215].
- Glycine betaine [extracellular space] <-> Glycine betaine [periplasm]. Glycine betaine transport via diffusion (extracellular to periplasm), encoded by phoE [b0241] or ompF [b0929] or ompN [b1377] or ompC [b2215].
- Glycerol 2-phosphate [extracellular space] <-> Glycerol 2-phosphate [periplasm]. Glycerol-2-phosphate transport via diffusion (extracellular to periplasm), encoded by phoE [b0241] or ompF [b0929] or ompN [b1377] or ompC [b2215].